Cardiolipin Biosynthesis CL(11:0/11:0/i-12:0/17:0) (SMP0182775, PW184467)

Organism: Homo sapiens
Category: Metabolite Pathway / Metabolic

Reactions among these elements:
1. Dihydroxyacetone phosphate + NADH => Glycerol 3-phosphate + NAD; catalysed by Glycerol-3-phosphate dehydrogenase [NAD(+)], cytoplasmic (GPD1)

Proteins:
Glycerol-3-phosphate dehydrogenase [NAD(+)], cytoplasmic (GPD1, P21695); 1-Acyl-sn-glycerol-3-phosphate acyltransferase epsilon (AGPAT5, Q9NUQ2); Phosphatidate cytidylyltransferase 2 (CDS2, O95674); CDP-diacylglycerol--glycerol-3-phosphate 3-phosphatidyltransferase, mitochondrial (PGS1, Q32NB8); Phosphatidylglycerophosphatase and protein-tyrosine phosphatase 1 (PTPMT1, Q8WUK0); Cardiolipin synthase (CRLS1, Q9UJA2); Glycerol-3-phosphate acyltransferase

Genes in the diagram:
GPAM

Metabolites:
Coenzyme A; Cytidine monophosphate; Cytidine triphosphate; Dihydroxyacetone phosphate; Glycerol 3-phosphate; Hydrogen Ion; NAD; NADH; PG(16:0/16:0); Phosphate; Pyrophosphate; Undecanoyl-CoA; Water

Description:
Cardiolipin (CL) is an important component of the inner mitochondrial membrane where it constitutes about 20% of the total lipid composition. It is essential for the optimal function of numerous enzymes that are involved in mitochondrial energy metabolism (Wikipedia). Cardiolipin biosynthesis occurs mainly in the mitochondria, but there also exists an alternative synthesis route for CDP-diacylglycerol that takes place in the endoplasmic reticulum. This second route may supplement this pathway. All membrane-localized enzymes are coloured dark green in the image. First, dihydroxyacetone phosphate (or glycerone phosphate) from glycolysis is used by the cytosolic enzyme glycerol-3-phosphate dehydrogenase [NAD(+)] to synthesize sn-glycerol 3-phosphate. Second, the mitochondrial outer membrane enzyme glycerol-3-phosphate acyltransferase esterifies an acyl-group to the sn-1 position of sn-glycerol 3-phosphate to form 1-acyl-sn-glycerol 3-phosphate (lysophosphatidic acid or LPA). Third, the enzyme 1-acyl-sn-glycerol-3-phosphate acyltransferase converts LPA into phosphatidic acid (PA or 1,2-diacyl-sn-glycerol 3-phosphate) by esterifying an acyl-group to the sn-2 position of the glycerol backbone. PA is then transferred to the inner mitochondrial membrane to continue cardiolipin synthesis. Fourth, magnesium-dependent phosphatidate cytidylyltransferase catalyzes the conversion of PA into CDP-diacylglycerol. Fifth, CDP-diacylglycerol--glycerol-3-phosphate 3-phosphatidyltransferase synthesizes phosphatidylglycerophosphate (PGP). Sixth, phosphatidylglycerophosphatase and protein-tyrosine phosphatase dephosphorylates PGP to form phosphatidylglycerol (PG). Last, cardiolipin synthase catalyzes the synthesis of cardiolipin by transferring a phosphatidyl group from a second CDP-diacylglycerol to PG. It requires a divalent metal cation cofactor.

References:
PMID 16678169, PMID 21173190, PMID 22409430, PMID 16460752, PMID 24549054, PMID 7772607, PMID 14702039, PMID 17974005